One subsystem of output_orthofinder_from_UTI89 (PaulineGHG/aucomana), a genome-scale metabolic model of an organism or community that the file does not name: 3 reactions and 3 genes.

- H+ + cytidine + H2O → uridine + ammonium in the cytosol. cytidine deaminase, encoded by (LF82_0282) or (LF82_2213).
- uridine + ATP → ADP + H+ + UMP in the cytosol. uridine/cytidine kinase, encoded by LF82_2356.
- cytidine + ATP → CMP + ADP + H+ in the cytosol. uridine/cytidine kinase, encoded by LF82_2356.

Genes: LF82_0282, LF82_2213, LF82_2356

Subsystem: pyrimidine ribonucleosides salvage I